Beta oxidation of poly-unsaturated fatty acids (mitochondrial) in an organism or community that the file does not name
Subsystem of modelColonErrors (franciscozorrilla/Chalmers-iGEM2018), a genome-scale metabolic model of an organism or community that the file does not name. It holds 22 reactions.

- 3-oxo-10(R)-hydroxy-octadeca-(6E,8E,12Z)-trienoate + CoA -> 8(R)-hydroxy-hexadeca-(4E,6E,10Z)-trienoate + acetyl-CoA in the mitochondria. HMR_1174 (EC 2.3.1.16, 1.1.1.211), no gene assigned.
- 8(R)-hydroxy-hexadeca-(4E,6E,10Z)-trienoate + O2 -> 8(R)-hydroxy-hexadeca-(2E,4E,6E,10Z)-tetraenoate + H2O2 in the mitochondria. HMR_1175 (EC 1.3.3.6), no gene assigned.
- 8(R)-hydroxy-hexadeca-(2E,4E,6E,10Z)-tetraenoate + H+ + NADPH -> 8(R)-hydroxy-hexadeca-(2E,6E,10Z)-trienoate + NADP+ in the mitochondria. HMR_1176 (EC 1.3.1.34), no gene assigned.
- 8(R)-hydroxy-hexadeca-(2E,6E,10Z)-trienoate + H2O -> 3(S),8(R)-dihydroxy-(6E,10Z)-hexadecadienoate in the mitochondria. HMR_1177 (EC 4.2.1.17), no gene assigned.
- 3(S),8(R)-dihydroxy-(6E,10Z)-hexadecadienoate + NAD+ -> 3-oxo-8(R)-hydroxy-hexadeca-(6E,10Z)-dienoate + H+ + NADH in the mitochondria. HMR_1178 (EC 1.1.1.35, 1.1.1.211), no gene assigned.
- 3-oxo-8(R)-hydroxy-hexadeca-(6E,10Z)-dienoate + CoA -> 6(R)-hydroxy-tetradeca-(4E,8Z)-dienoate + acetyl-CoA in the mitochondria. HMR_1179 (EC 2.3.1.16, 1.1.1.211), no gene assigned.
- 6(R)-hydroxy-tetradeca-(4E,8Z)-dienoate + O2 -> 6(R)-hydroxy-tetradeca-(2E,4E,8Z)-trienoate + H2O2 in the mitochondria. HMR_1180 (EC 1.3.3.6), no gene assigned.
- 6(R)-hydroxy-tetradeca-(2E,4E,8Z)-trienoate + H+ + NADPH -> 6(R)-hydroxy-tetradeca-(2E,8Z)-dienoate + NADP+ in the mitochondria. HMR_1181 (EC 1.3.1.34), no gene assigned.
- 6(R)-hydroxy-tetradeca-(2E,8Z)-dienoate + H2O -> 3(S),6(R)-dihydroxy-tetradec-(8Z)-enoate in the mitochondria. HMR_1182 (EC 4.2.1.17), no gene assigned.
- 3(S),6(R)-dihydroxy-tetradec-(8Z)-enoate + NAD+ -> 3-oxo-6(R)-hydroxy-tetradec-8-cis-enoate + H+ + NADH in the mitochondria. HMR_1183 (EC 1.1.1.35, 1.1.1.211), no gene assigned.
- 3-oxo-6(R)-hydroxy-tetradec-8-cis-enoate + CoA -> 4(R)-hydroxy-dodec-(6Z)-enoate + acetyl-CoA in the mitochondria. HMR_1184 (EC 2.3.1.16, 1.1.1.211), no gene assigned.
- 3-oxo-8(S)-hydroxy-hexadeca-(6E,10Z)-dienoate + CoA <-> 6(S)-hydroxy-tetradeca-(4E,8Z)-dienoate + acetyl-CoA in the mitochondria. HMR_1221 (EC 2.3.1.16, 1.1.1.211), no gene assigned.
- 6(S)-hydroxy-tetradeca-(4E,8Z)-dienoate + O2 -> 6(S)-hydroxy-tetradeca-(2E,4E,8Z)-trienoate + H2O2 in the mitochondria. HMR_1223 (EC 1.3.3.6), no gene assigned.
- 6(S)-hydroxy-tetradeca-(2E,4E,8Z)-trienoate + H+ + NADPH -> 6(S)-hydroxy-tetradeca-(2E,8Z)-dienoate + NADP+ in the mitochondria. HMR_1222 (EC 1.3.1.34), no gene assigned.
- 6(S)-hydroxy-tetradeca-(2E,8Z)-dienoate + H2O -> 3(S),6(S)-dihydroxy-tetradec-(8Z)-enoate in the mitochondria. HMR_1224 (EC 4.2.1.17), no gene assigned.
- 3(S),6(S)-dihydroxy-tetradec-(8Z)-enoate + NAD+ -> 3-oxo-6(S)-hydroxy-tetradec-(8Z)-enoate + H+ + NADH in the mitochondria. HMR_1225 (EC 1.1.1.35, 1.1.1.211), no gene assigned.
- 3-oxo-6(S)-hydroxy-tetradec-(8Z)-enoate + CoA -> 4(S)-hydroxy-dodec-(6Z)-enoate + acetyl-CoA in the mitochondria. HMR_1226 (EC 2.3.1.16, 1.1.1.211), no gene assigned.
- 3-oxo-10(S)-hydroxy-octadeca-(6E,8E,12Z)-trienoate + CoA -> 8(S)-hydroxy-hexadeca-(4E,6E,10Z)-trienoate + acetyl-CoA in the mitochondria. HMR_1216 (EC 2.3.1.16, 1.1.1.211), no gene assigned.
- 8(S)-hydroxy-hexadeca-(4E,6E,10Z)-trienoate + O2 -> 8(S)-hydroxy-hexadeca-(2E,4E,6E,10Z)-tetraenoate + H2O2 in the mitochondria. HMR_1217 (EC 1.3.3.6), no gene assigned.
- 8(S)-hydroxy-hexadeca-(2E,4E,6E,10Z)-tetraenoate + H+ + NADPH -> 8(S)-hydroxy-hexadeca-(2E,6E,10Z)-trienoate + NADP+ in the mitochondria. HMR_1218 (EC 1.3.1.34), no gene assigned.
- 3(S),8(S)-dihydroxy-(6E,10Z)-hexadecadienoate <-> 8(S)-hydroxy-hexadeca-(2E,6E,10Z)-trienoate + H2O in the mitochondria. HMR_1219 (EC 4.2.1.17), no gene assigned.
- 3(S),8(S)-dihydroxy-(6E,10Z)-hexadecadienoate + NAD+ -> 3-oxo-8(S)-hydroxy-hexadeca-(6E,10Z)-dienoate + H+ + NADH in the mitochondria. HMR_1220 (EC 1.1.1.35, 1.1.1.211), no gene assigned.